One subsystem of AGORA2 Helicobacter pylori NQ4228, a genome-scale metabolic model of Helicobacter pylori NQ4228, version 2.01: 9 reactions and 11 genes.
Reactions are grouped by the subsystem they have in other AGORA2 strains.

1. Carbamoyl-Phosphate Synthase (Glutamine-Hydrolysing), EC 6.3.5.5
   2 ATP + L-glutamine + H2O + Bicarbonate → 2 ADP + Carbamoyl phosphate + L-glutamate + 2 H+ + phosphate  (cytoplasm)
   Genes: 992025.3.1481_4.peg or 992025.3.592_1.peg
   Rhea 18636; KEGG R00575; MetaNetX MNXR96485

2. aspartate carbamoyltransferase, EC 2.1.3.2
   L-aspartate + Carbamoyl phosphate → N-Carbamoyl-L-aspartate + H+ + phosphate  (cytoplasm)
   Genes: 992025.3.825_5.peg
   Rhea 20016; KEGG R01397; MetaNetX MNXR96080

3. Dihydroorotase, EC 3.5.2.3
   (S)-dihydroorotate + H2O ⇌ N-Carbamoyl-L-aspartate + H+  (cytoplasm)
   Genes: 992025.3.1027_6.peg
   Rhea 24299; KEGG R01993; MetaNetX MNXR97428

4. CTP Synthase (Glutamine), EC 6.3.4.2
   ATP + L-glutamine + H2O + UTP → ADP + CTP + L-glutamate + 2 H+ + phosphate  (cytoplasm)
   Genes: 992025.3.806_19.peg
   Rhea 26429; KEGG R00573; MetaNetX MNXR96945

5. dihydoorotic acid dehydrogenase (quinone8), EC 1.3.5.2
   (S)-dihydroorotate + Ubiquinone-8 → Orotate + Ubiquinol-8  (cytoplasm)
   Genes: 992025.3.900_7.peg
   MetaNetX MNXR68704

6. Orotidine-5-phosphate pyrophosphate phosphoribosyltransferase, EC 2.4.2.10
   Orotate + 5-Phospho-alpha-D-ribose 1-diphosphate → Orotidine 5-phosphate + Diphosphate  (cytoplasm)
   Genes: 992025.3.1505_13.peg
   MetaNetX MNXR69599

7. Orotidine-5-Phosphate Decarboxylase, EC 4.1.1.23
   H+ + Orotidine 5-phosphate → CO2 + UMP  (cytoplasm)
   Genes: 992025.3.227_14.peg
   Rhea 11599; KEGG R00965; MetaNetX MNXR102190

8. dihydroorotic acid (menaquinone-8), EC 1.3.5.2
   (S)-dihydroorotate + Menaquinone 8 → Menaquinol 8 + Orotate  (cytoplasm)
   Genes: 992025.3.900_7.peg
   MetaNetX MNXR26702

9. yUMP synthetase, EC 4.2.1.70
   alpha-D-Ribose 5-phosphate + uracil ⇌ H2O + Pseudouridine 5-phosphate  (cytoplasm)
   Genes: (unknown gene and DV45_RS05680) or unknown genes and DV45_RS07965 and unknown gene and DV45_RS02600 and unknown gene)
   MetaNetX MNXR70083

Genes: 992025.3.825_5.peg, 992025.3.1481_4.peg, 992025.3.592_1.peg, 992025.3.806_19.peg, 992025.3.900_7.peg, 992025.3.1027_6.peg, 992025.3.227_14.peg, 992025.3.1505_13.peg, DV45_RS05680, DV45_RS07965, DV45_RS02600

Subsystem: Pyrimidine synthesis